A KEGG organism pathway
Organism: Listeria monocytogenes J0161 (Prokaryotes > Bacteria > Bacilli > Listeria)
Genes are placed on KEGG's reference pathway by orthology. The organism may not use every step.

## Reaction sequence 1 (genes listed for only part of it)
Step 1: 3-Phospho-D-glycerate => 3-Phosphonooxypyruvate. 3-Phospho-D-glycerate + NAD+ <=> 3-Phosphonooxypyruvate + NADH + H+ (R01513, EC 1.1.1.95). Catalysed by D-3-phosphoglycerate dehydrogenase / 2-oxoglutarate reductase: LMOG_01667.
Step 2: 3-Phosphonooxypyruvate => O-Phospho-L-serine. O-Phospho-L-serine + 2-Oxoglutarate <=> 3-Phosphonooxypyruvate + L-Glutamate (R04173, EC 2.6.1.52). Catalysed by phosphoserine aminotransferase: LMOG_01666.
Step 3: O-Phospho-L-serine => L-Serine. Reaction R00582. No gene is listed for this step.

## Reaction sequence 2 (genes listed for only part of it)
Step 1: D-Ribulose 5-phosphate + Formaldehyde => D-arabino-Hex-3-ulose 6-phosphate. Reaction R05338. No gene is listed for this step.
Step 2: D-arabino-Hex-3-ulose 6-phosphate => D-Fructose 6-phosphate. Reaction R05339. No gene is listed for this step.
Step 3: D-Fructose 6-phosphate => D-Fructose 1,6-bisphosphate. ATP + D-Fructose 6-phosphate <=> ADP + D-Fructose 1,6-bisphosphate (R00756, EC 2.7.1.11). Catalysed by 6-phosphofructokinase 1: LMOG_00124.
Step 4: D-Fructose 1,6-bisphosphate <=> D-Glyceraldehyde 3-phosphate. D-Fructose 1,6-bisphosphate <=> Glycerone phosphate + D-Glyceraldehyde 3-phosphate (R01068, EC 4.1.2.13). Catalysed by fructose-bisphosphate aldolase, class II: LMOG_01082, LMOG_01083, LMOG_02723.

## Further reactions
  Glycine => L-Serine. 5,10-Methylenetetrahydrofolate + Glycine + H2O <=> Tetrahydrofolate + L-Serine (R00945, EC 2.1.2.1). Catalysed by glycine hydroxymethyltransferase: LMOG_02319.
  2-Phospho-D-glycerate <=> Phosphoenolpyruvate. 2-Phospho-D-glycerate <=> Phosphoenolpyruvate + H2O (R00658, EC 4.2.1.11). Catalysed by enolase 1/2/3: LMOG_02409.
  Acetate <=> Acetyl phosphate. ATP + Acetate <=> ADP + Acetyl phosphate (R00315, EC 2.7.2.1). Catalysed by acetate kinase: LMOG_00113, LMOG_00561.
  Acetyl phosphate <=> Acetyl-CoA. Acetyl-CoA + Orthophosphate <=> CoA + Acetyl phosphate (R00230, EC 2.3.1.8). Catalysed by phosphate acetyltransferase: LMOG_01118.
  Acetate <=> Acetyl-CoA. ATP + Acetate + CoA <=> AMP + Diphosphate + Acetyl-CoA (R00235, EC 6.2.1.1). Catalysed by acetyl-CoA synthetase: LMOG_01777.
  D-Fructose 1,6-bisphosphate => D-Fructose 6-phosphate. D-Fructose 1,6-bisphosphate + H2O <=> D-Fructose 6-phosphate + Orthophosphate (R00762, EC 3.1.3.11). Catalysed by fructose-1,6-bisphosphatase III: LMOG_00908.
  L-Serine => 5,10-Methylenetetrahydromethanopterin. L-Serine + 5,6,7,8-Tetrahydromethanopterin <=> 5,10-Methylenetetrahydromethanopterin + Glycine + H2O (R09099, EC 2.1.2.1). Catalysed by glycine hydroxymethyltransferase: LMOG_02319.
  2-Phospho-D-glycerate <=> 3-Phospho-D-glycerate (R01518, EC 5.4.2.11, 5.4.2.12). Catalysed by 2,3-bisphosphoglycerate-dependent phosphoglycerate mutase: LMOG_01006, LMOG_02495; 2,3-bisphosphoglycerate-independent phosphoglycerate mutase: LMOG_02408.
  Formate => CO2. Formate + NAD+ <=> H+ + CO2 + NADH (R00519, EC 1.17.1.9). Catalysed by formate dehydrogenase major subunit: LMOG_02998.

Name of this pathway: Methane metabolism - Listeria monocytogenes J0161
KEGG pathway lmj00680
Class: Metabolism > Energy metabolism
